One subsystem of Eubacterium_biforme (ChildrenGutMicrobialGEMs), a genome-scale metabolic model of an organism that the file does not name: 5 reactions.

- TTP + Glucose-1-phosphate <=> PPi + dTDPglucose in the cytosol. dTTP:alpha-D-glucose-1-phosphate thymidylyltransferase (EC 2.7.7.24), no gene assigned.
- dTDPglucose => H2O + dTDP-4-oxo-6-deoxy-D-glucose in the cytosol. dTDPglucose 4,6-hydro-lyase (EC 4.2.1.46), no gene assigned.
- dTDP-4-oxo-6-deoxy-D-glucose <=> dTDP-4-oxo-L-rhamnose in the cytosol. dTDP-4-dehydro-6-deoxy-D-glucose 3,5-epimerase (EC 5.1.3.13), no gene assigned.
- NADP + dTDP-rhamnose <=> H+ + NADPH + dTDP-4-oxo-L-rhamnose in the cytosol. dTDP-6-deoxy-L-mannose:NADP+ 4-oxidoreductase (EC 1.1.1.133), no gene assigned.
- ATP + D-Glucose <=> ADP + D-glucose-6-phosphate in the cytosol. ATP:D-glucose 6-phosphotransferase (EC 2.7.1.1), no gene assigned.

Subsystem: Streptomycin biosynthesis